Cardiolipin Biosynthesis CL(11:0/i-15:0/a-17:0/20:0) (SMP0614826)

Organism: Rattus norvegicus
Category: Metabolite Pathway / Metabolic
Propagated by homology from SMP0188022

Summary:
Cardiolipin (CL) is an important component of the inner mitochondrial membrane where it constitutes about 20% of the total lipid composition. It is essential for the optimal function of numerous enzymes that are involved in mitochondrial energy metabolism (Wikipedia). Cardiolipin biosynthesis occurs mainly in the mitochondria, but there also exists an alternative synthesis route for CDP-diacylglycerol that takes place in the endoplasmic reticulum. This second route may supplement this pathway. All membrane-localized enzymes are coloured dark green in the image. First, dihydroxyacetone phosphate (or glycerone phosphate) from glycolysis is used by the cytosolic enzyme glycerol-3-phosphate dehydrogenase [NAD(+)] to synthesize sn-glycerol 3-phosphate. Second, the mitochondrial outer membrane enzyme glycerol-3-phosphate acyltransferase esterifies an acyl-group to the sn-1 position of sn-glycerol 3-phosphate to form 1-acyl-sn-glycerol 3-phosphate (lysophosphatidic acid or LPA). Third, the enzyme 1-acyl-sn-glycerol-3-phosphate acyltransferase converts LPA into phosphatidic acid (PA or 1,2-diacyl-sn-glycerol 3-phosphate) by esterifying an acyl-group to the sn-2 position of the glycerol backbone. PA is then transferred to the inner mitochondrial membrane to continue cardiolipin synthesis. Fourth, magnesium-dependent phosphatidate cytidylyltransferase catalyzes the conversion of PA into CDP-diacylglycerol. Fifth, CDP-diacylglycerol--glycerol-3-phosphate 3-phosphatidyltransferase synthesizes phosphatidylglycerophosphate (PGP). Sixth, phosphatidylglycerophosphatase and protein-tyrosine phosphatase dephosphorylates PGP to form phosphatidylglycerol (PG). Last, cardiolipin synthase catalyzes the synthesis of cardiolipin by transferring a phosphatidyl group from a second CDP-diacylglycerol to PG. It requires a divalent metal cation cofactor.

References:
PMID 15057822, PMID 22673903, PMID 15489334, PMID 15632090